Roseibacterium-elongatum (paromita98/RECONSTRUCTION-OF-GENOME-SCALE-METABOLIC-MODEL): ubiquinol-6 biosynthesis from 4-aminobenzoate (yeast)
Organism: Roseicyclus elongatus
13 reactions and 3 genes.

- S-Adenosyl-L-methionine + 3-Hexaprenyl-4,5-dihydroxybenzoate <-> H+ + S-Adenosyl-homocysteine + 3-Hexaprenyl-4-hydroxy-5-methoxybenzoate in the cytosol. S-adenosyl-L-methionine:3-hexaprenyl-4,5-dihydroxylate O-methyltransferase (EC 2.1.1.114), encoded by NZ_CP004372_1_938949_939671.
- S-Adenosyl-L-methionine + 3-Demethylubiquinone-9 <-> S-Adenosyl-homocysteine + Ubiquinone-9 in the cytosol. S-adenosyl-L-methionine:2-nonaprenyl-3-methyl-5-hydroxy-6-methoxy-1,4-benzoquinone 3-O-methyltransferase (EC 2.1.1.64), encoded by NZ_CP004372_1_938916_939668.
- S-Adenosyl-L-methionine + 2-Octaprenyl-3-methyl-5-hydroxy-6-methoxy-1,4-benzoquinol <-> H+ + S-Adenosyl-homocysteine + Ubiquinol-8 in the cytosol. 5-demethylubiquinone-8 methyltransferase (EC 2.1.1.64), encoded by NZ_CP004372_1_938916_939668.
- S-Adenosyl-L-methionine + 2-Octaprenyl-3-methyl-5-hydroxy-6-methoxy-1,4-benzoquinone <-> H+ + S-Adenosyl-homocysteine + Ubiquinone-8 in the cytosol. 3-demethylubiquinone-9 3-o-methyltransferase (EC 2.1.1.64), encoded by NZ_CP004372_1_938916_939668.
- S-Adenosyl-L-methionine + 2-Hexaprenyl-3-methyl-5-hydroxy-6-methoxy-1,4-benzoquinone <-> S-Adenosyl-homocysteine + Ubiquinone-6 in the cytosol. S-adenosyl-L-methionine:2-hexaprenyl-3-methyl-5-hydroxy-6-methoxy-1,4-benzoquinone 3-O-methyltransferase (EC 2.1.1.114), encoded by NZ_CP004372_1_938949_939671.
- S-Adenosyl-L-methionine + 3-Polyprenyl-4,5-dihydroxybenzoate <-> H+ + S-Adenosyl-homocysteine + 3-Polyprenyl-4-hydroxy-5-methoxybenzoate in the cytosol. S-adenosyl-L-methionine:3-Polyprenyl-4,5-dihydroxylate5-O-methyltransferase (EC 2.1.1.114), encoded by NZ_CP004372_1_938949_939671.
- S-Adenosyl-L-methionine + 2-Polyprenyl-3-methyl-5-hydroxy-6-methoxy-1,4-benzoquinone <-> H+ + S-Adenosyl-homocysteine + Q in the cytosol. R08781 (EC 2.1.1.64), encoded by NZ_CP004372_1_938916_939668.
- S-Adenosyl-L-methionine + 2-Hexaprenyl-6-methoxy-1,4-benzoquinone -> H+ + S-Adenosyl-homocysteine + 2-Hexaprenyl-3-methyl-6-methoxy-1,4-benzoquinone in the cytosol. rxn03391 (EC 2.1.1.201), encoded by NZ_CP004372_1_1295062_1295823.
- S-Adenosyl-L-methionine + 2-Octaprenyl-6-methoxy-1,4-benzoquinone -> H+ + S-Adenosyl-homocysteine + 2-Octaprenyl-3-methyl-6-methoxy-1,4-benzoquinone in the cytosol. rxn03397_c0 (EC 2.1.1.201), encoded by NZ_CP004372_1_1295062_1295823.
- 4-Hydroxybenzoate + all-trans-Hexaprenyl diphosphate -> PPi + H+ + 3-Hexaprenyl-4-hydroxybenzoate in the cytosol. rxn03894 (EC 2.5.1.39), no gene assigned.
- 4-Hydroxybenzoate + Solanesyl diphosphate -> PPi + H+ + Nonaprenyl-4-hydroxybenzoate in the cytosol. solanesyl-diphosphate:4-hydroxybenzoate nonaprenyltransferase (EC 2.5.1.39), no gene assigned.
- S-Adenosyl-L-methionine + 2-Octaprenyl-6-methoxy-1,4-benzoquinol -> H+ + S-Adenosyl-homocysteine + 2-Octaprenyl3-methyl-6-methoxy- 1,4-benzoquinol in the cytosol. 2-Octaprenyl-6-methoxy-benzoquinol methylase (EC 2.1.1.201), encoded by NZ_CP004372_1_1295062_1295823.
- S-Adenosyl-L-methionine + 2-Polyprenyl-6-methoxy-1,4-benzoquinone -> H+ + S-Adenosyl-homocysteine + 2-Polyprenyl-3-methyl-6-methoxy-1,4-benzoquinone in the cytosol. R08774 (EC 2.1.1.201), encoded by NZ_CP004372_1_1295062_1295823.

Genes: NZ_CP004372_1_938949_939671, NZ_CP004372_1_1295062_1295823, NZ_CP004372_1_938916_939668